Model Exported from COBRA Toolbox (emilpaulitz/PCM): MetaCyc:thiazole component of thiamine diphosphate biosynthesis III
Organism: an organism or community that the file does not name
3 reactions and 1 gene.

- NAD+ + Glycine + H+, proton + [Protein]-L-cysteine → 3 H2O, water + ADP-5-ethyl-4-methylthiazole-2-carboxylate + Nicotinamide + [Protein]-dehydroalanine in the chloroplast. NAD+:glycine ADP-D-ribosyltransferase (dehydroalanine-producing) (EC 2.4.2.60), encoded by At5g54770.
- H2O, water + ADP-5-ethyl-4-methylthiazole-2-carboxylate ⇌ Adenosine 5-monophosphate + 2 H+, proton + 2-(2-Carboxy-4-methylthiazol-5-yl)ethyl phosphate in the chloroplast. R10711, encoded by At5g54770.
- H+, proton + Hydrosulfide + [Protein]-dehydroalanine → [Protein]-L-cysteine in the chloroplast. unknown reaction; added to make thiamine phostphate biosynthesis possible, no gene assigned.